Nitrosomonas_europaea_ATCC_19718_SEED_model (chaplenf/microBiome-v2.1): Reactions with no subsystem (part 1 of 2)
Organism: Nitrosomonas europaea ATCC 19718
295 reactions and 178 genes.

reaction | equation | compartment | EC | gene rule | PMID
Citrate oxaloacetate-lyase ((pro-3S)-CH2COO- -->acetate) | Citrate ⇌ Acetate + Oxaloacetate | cytosol | 4.1.3.6 | peg.1736 | -
ATP:D-fructose 6-phosphotransferase | ATP + D-Fructose ⇌ ADP + D-fructose-6-phosphate | cytosol | 2.7.1.1, 2.7.1.4 | peg.1166 | -
D-Mannose-6-phosphate ketol-isomerase | D-mannose-6-phosphate ⇌ D-fructose-6-phosphate | cytosol | 5.3.1.8 | peg.2151 | -
D-Glucose-6-phosphate ketol-isomerase | D-glucose-6-phosphate ⇌ D-fructose-6-phosphate | cytosol | 5.3.1.9 | peg.2164 | -
Cystathionine L-homocysteine-lyase (deaminating) | H2O + Cystathionine → NH3 + Pyruvate + Homocysteine | cytosol | 4.4.1.8 | peg.2294 | -
Undetermined | Pyruvate + Glyceraldehyde3-phosphate ⇌ 4-Methyl-5--2-hydroxyethyl-thiazole | cytosol | - | - | -
2-Acetolactate pyruvate-lyase (carboxylating) | TPP + ALCTT ⇌ Pyruvate + 2-Hydroxyethyl-ThPP | cytosol | 2.2.1.6 | peg.1272 and peg.1273 | -
(S)-2-Aceto-2-hydroxybutanoate pyruvate-lyase (carboxylating) | 2-Oxobutyrate + 2-Hydroxyethyl-ThPP ⇌ TPP + 2-Aceto-2-hydroxybutanoate | cytosol | 2.2.1.6 | peg.1272 and peg.1273 | -
Biomass | Protein biosynthesis + RNA transcription + DNA replication + 0.000177 10-Formyltetrahydrofolate + 0.000177 2-Demethylmenaquinol 8 + 0.000177 5-Methyltetrahydrofolate + 0.000221 Acetyl-CoA + 0.531953 L-Alanine + 0.000177 S-Adenosyl-L-methionine + 0.306309 L-Arginine + 0.249625 L-Asparagine + 0.249625 L-Aspartate + 1059.94 ATP + 0.00397 Ca2+ + 0.000177 Chorismate + 0.00397 Cl- + 0.00564533 cardiolipin tetrahexadec-9-enoyl + 0.002761 cardiolipin tetrahexadecanoyl + 0.000132 CoA + 0.006444 core oligosaccharide lipid A + 0.102603 CTP + 0.002647 Cu2+ + 0.094836 L-Cysteine + 0.01961 dATP + 0.020248 dCTP + 0.020248 dGTP + 0.01961 TTP + 0.000177 FAD + 0.005955 Fe2+ + 0.005955 fe3 + 0.272517 L-Glutamate + 0.272517 L-Glutamine + 0.634419 Glycine + 0.07401 Glycogen + 0.000177 GSH + 0.165305 GTP + 54.613 H2O + 0.000177 hemeO + 0.098106 L-Histidine + 0.300859 L-Isoleucine + 0.148874 K+ + 0.466549 L-Leucine + 0.355362 L-Lysine + 2.5e-05 Malonyl-CoA + 0.15915 L-Methionine + 0.006617 Mg_Mg + 0.000177 cpd000347 + 0.000177 Menaquinol 8 + 0.001412 NADH_C21H27N7O14P2 + 3.5e-05 NADH + 8.8e-05 NADP + 0.000265 NADPH + 0.009925 NH3 + 0.084681 phosphatidylethanolamine dihexadec-9enoyl + 0.041416 phosphatidylethanolamine dihexadecanoyl + 0.010292 Peptidoglycan polymer (n subunits) + 0.020323 Phosphatidylglycerophosphate dihexadec-9-enoyl + 0.00994 Phosphatidylglycerophosphate dihexadecanoyl + 0.191852 L-Phenylalanine + 0.000177 Heme + 0.003308 Phosphate + 0.228914 L-Proline + 0.027803 Putrescine + 0.000177 Pyridoxal phosphate + 0.000177 Ubiquinone-8 + 0.000177 Riboflavin + 0.223464 L-Serine + 0.000177 Siroheme + 0.003308 Sulfate + 0.005758 Spermidine + 7.8e-05 Succinyl-CoA + 0.000177 Tetrahydrofolate + 0.000177 TPP + 0.262706 L-Threonine + 0.058864 L-Tryptophan + 0.142799 L-Tyrosine + 5.5e-05 Bactoprenyl diphosphate + 0.110746 UTP + 0.438207 L-Valine → 1059.81 ADP + 1059.81 H+ + 1059.81 Phosphate + 0.5927 PPi + Biomass + 0.010292 Peptidoglycan polymer (n-1 subunits) + 0.07401 glycogen(n-1) | cytosol | - | - | -
glycogen synthase (ADPGlc) | ADPglucose + glycogen(n-1) ⇌ ADP + Glycogen | cytosol | 2.4.1.21 | peg.2165 | -
glycogen phosphorylase | Phosphate + H+ + Glycogen ⇌ Glucose-1-phosphate + glycogen(n-1) | cytosol | 2.4.1.1 | peg.74 | -
Peptidoglycan subunit synthesis | Undecaprenyl-diphospho-N-acetylmuramoyl--N-acetylglucosamine-L-ala-D-glu-meso-2-6-diaminopimeloyl-D-ala-D-ala + Peptidoglycan polymer (n-1 subunits) ⇌ Bactoprenyl diphosphate + Peptidoglycan polymer (n subunits) | cytosol | - | peg.2213 | -
isochorismate:2-oxoglutarate:cyclodienyltransferase(decarboxylating, | H+ + 2-Oxoglutarate + Isochorismate → Pyruvate + CO2 + SHCHC | cytosol | 2.5.1.64, 4.1.1.71, 4.1.3.- | - | -
RNA transcription | → RNA transcription | cytosol | - | peg.222 and peg.1954 and peg.1955 and peg.935 and peg.1606 and peg.2220 and peg.733 and peg.1552 and peg.375 and peg.412 and peg.2198 | -
DNA replication | → DNA replication | cytosol | - | peg.1894 and peg.1445 and peg.1093 and peg.1659 and peg.1660 and peg.1413 and peg.419 and peg.1682 and peg.318 and peg.221 and peg.2183 and peg.2343 and peg.98 | -
Protein biosynthesis | → Protein biosynthesis | cytosol | - | peg.2251 and peg.1980 and peg.1981 and peg.1982 and peg.1963 and peg.1964 and peg.43 and peg.1405 and peg.1406 and peg.1008 and peg.1658 and peg.1649 and peg.1095 and peg.219 and peg.1371 and peg.188 and peg.189 and peg.191 and peg.994 and peg.2153 and peg.1887 and peg.376 and peg.1577 and peg.173 and peg.1265 and peg.1105 and peg.608 and peg.1141 and peg.1142 and peg.925 and peg.926 and peg.927 and peg.928 and peg.930 and peg.2046 and peg.1956 and peg.1957 and peg.1958 and peg.1851 and peg.145 and peg.1558 and peg.430 and peg.1423 and peg.1424 and peg.166 and peg.2236 and peg.1607 and peg.350 and peg.1604 and peg.386 and peg.387 and peg.388 and peg.389 and peg.390 and peg.391 and peg.392 and peg.393 and peg.394 and peg.395 and peg.396 and peg.397 and peg.398 and peg.399 and peg.400 and peg.401 and peg.402 and peg.403 and peg.404 and peg.405 and peg.406 and peg.1240 and peg.1241 | -
(S)-2-methylbutanoyl-CoA:acceptor 2,3-oxidoreductase | FAD + 2-Methylbutyryl-CoA ⇌ FADH2 + Tiglyl-CoA | cytosol | 1.3.99.3 | - | -
(E)-4-hydroxy-3-methylbut-2-en-1-yl-diphosphate:protein-disulfide | 2-C-methyl-D-erythritol2-4-cyclodiphosphate + Protein dithiol → H2O + 1-Hydroxy-2-methyl-2-butenyl 4-diphosphate + Protein disulfide | cytosol | 1.17.4.3 | - | -
NADPH:protein-disulfide oxidoreductase | NADP + Protein dithiol ⇌ NADPH + H+ + Protein disulfide | cytosol | 1.8.1.8 | peg.2283 | -
LPS heptose kinase I (LPS core synthesis) | ATP + heptosyl-heptosyl-kdo2-lipidA ⇌ ADP + phospho-heptosyl-heptosyl-kdo2-lipidA | cytosol | 2.7.-.- | - | -
heptosyltransferase III (LPS core synthesis) | ADP-L-glycero-D-manno-heptose + phospho-heptosyl-heptosyl-kdo2-lipidA ⇌ ADP + heptosyl-phospho-heptosyl-heptosyl-kdo2-lipidA | cytosol | 2.4.1.- | - | -
LPS heptose kinase II (LPS core synthesis) | ATP + heptosyl-phospho-heptosyl-heptosyl-kdo2-lipidA ⇌ ADP + phospho-heptosyl-phospho-heptosyl-heptosyl-kdo2-lipidA | cytosol | - | - | -
3-deoxy-D-manno-octulosonic acid transferase III (LPS core biosynthesis) | CMP-KDO + phospho-heptosyl-phospho-heptosyl-heptosyl-kdo2-lipidA ⇌ CMP + kdo-phospho-heptosyl-phospho-heptosyl-heptosyl-kdo2-lipidA | cytosol | - | - | -
rhamnosyltransferase I (LPS core biosynthesis) | dTDP-rhamnose + kdo-phospho-heptosyl-phospho-heptosyl-heptosyl-kdo2-lipidA ⇌ dTDP + inner core oligosaccharide lipid A | cytosol | - | - | -
NAD kinase (dTTP) | NADH_C21H27N7O14P2 + TTP ⇌ NADP + dTDP | cytosol | 2.7.1.23 | peg.1418 | -
glucosyltransferase I (LPS core synthesis) | UDP-glucose + inner core oligosaccharide lipid A ⇌ UDP + glucosyl-inner core oligosaccharide lipid A | cytosol | 2.4.1.- | - | -
galactosyltransferase I (LPS core synthesis) | UDP-glucose + glucosyl-inner core oligosaccharide lipid A ⇌ UDP + galactosyl-glucosyl-inner core oligosaccharide lipid A | cytosol | 2.4.1.- | - | -
glucosyltransferase II (LPS core synthesis) | UDP-glucose + galactosyl-glucosyl-inner core oligosaccharide lipid A ⇌ UDP + glucosyl-galactosyl-glucosyl-inner core oligosaccharide lipid A | cytosol | 2.4.1.- | - | -
glucosyltransferase III (LPS core synthesis) | UDP-glucose + glucosyl-galactosyl-glucosyl-inner core oligosaccharide lipid A ⇌ UDP + glucosyl-glucosyl-galactosyl-glucosyl-inner core oligosaccharide lipid A | cytosol | 2.4.1.- | - | -
heptosyltransferase IV (LPS core synthesis) | ADP-L-glycero-D-manno-heptose + glucosyl-glucosyl-galactosyl-glucosyl-inner core oligosaccharide lipid A ⇌ ADP + core oligosaccharide lipid A | cytosol | 2.4.1.56 | - | -
rxn04133 | H2O + 5-Hydroxyisourate → CO2 + Allantoin | cytosol | - | - | -
rxn04132 | H2O + 5-Hydroxyisourate → CO2 + (R)-Allantoin | cytosol | - | - | -
(S)-2-methylbutanoyl-CoA:oxygen 2,3-oxidoreductase | O2 + 2 2-Methylbutyryl-CoA → 2 H2O + 2 Tiglyl-CoA | cytosol | 1.3.99.2 | peg.1487 | -
Sulfate adenyltransferase | H2O + ATP + GTP + Sulfate → Phosphate + PPi + GDP + APS | cytosol | 2.7.7.4 | peg.829 and peg.830 | -
APSPTi | APS + trdrd → AMP + Sulfite + trdox | cytosol | 1.8.4.10 | peg.828 | -
FACOAL170(anteiso) | ATP + CoA + H+ + fa12 → PPi + AMP + fa12coa | cytosol | 6.2.1.3 | peg.1083 or peg.1488 or peg.1591 or peg.2136 | -
anteisoheptadecanoyl-1-acylglycerol-3-phosphate O-acyltransferase | fa12coa + 1-anteisoheptadecanoyl-sn-glycerol 3-phosphate → CoA + 1,2-dianteisoheptadecanoyl-sn-glycerol 3-phosphate | cytosol | 2.3.1.51 | - | -
anteisoheptadecanoyl-phosphatidate cytidylyltransferase | CTP + 1,2-dianteisoheptadecanoyl-sn-glycerol 3-phosphate ⇌ PPi + CDP-1,2-dianteisoheptadecanoylglycerol | cytosol | 2.7.7.41 | peg.1644 | -
anteisoheptadecanoyl-CDPdiacylglycerol:sn-glycerol-3-phosphate 3-phosphatidyltransferase | Glycerol-3-phosphate + CDP-1,2-dianteisoheptadecanoylglycerol ⇌ CMP + Dianteisoheptadecanoylphosphatidylglycerophosphate | cytosol | 2.7.8.5 | peg.2032 | -
anteisoheptadecanoyl-Phosphatidylglycerophosphate phosphohydrolase | H2O + Dianteisoheptadecanoylphosphatidylglycerophosphate → Phosphate + H+ + Dianteisoheptadecanoylphosphatidylglycerol | cytosol | 3.1.3.27 | peg.2448 | -
anteisoheptadecanoyl-CDPdiacylglycerol-serine O-phosphatidyltransferase | L-Serine + CDP-1,2-dianteisoheptadecanoylglycerol → CMP + H+ + Dianteisoheptadecanoylphosphatidylserine | cytosol | 2.7.8.8 | peg.1269 | -
anteisoheptadecanoyl-phosphatidylserine decarboxylase | 2 H+ + Dianteisoheptadecanoylphosphatidylserine ⇌ CO2 + Dianteisoheptadecanoylphosphatidylethanolamine | cytosol | 4.1.1.65 | peg.1270 | -
14-methyl-hexa-decanoyl-ACP:[acyl-carrier-protein] transferase | CoA + 14-methyl-hexa-decanoyl-ACP ⇌ fa12coa + ACP | cytosol | 2.3.1.0 | peg.1580 | -
anteisoheptadecanoyl-glycerol-3-phosphate O-acyltransferase | Glycerol-3-phosphate + fa12coa → CoA + 1-anteisoheptadecanoyl-sn-glycerol 3-phosphate | cytosol | 2.3.1.15 | peg.1578 and peg.217 | -
acyl-[acyl-carrier-protein] synthetase  (n-C16:0) | ATP + H+ + Palmitate + ACP → PPi + AMP + Palmitoyl-ACP | cytosol | 6.2.1.20 | - | -
1-hexadecanoyl-sn-glycerol 3-phosphate O-acyltransferase (n-C16:0) | Palmitoyl-ACP + 1-hexadecanoyl-sn-glycerol 3-phosphate → ACP + 1,2-dihexadecanoyl-sn-glycerol 3-phosphate | cytosol | 2.3.1.51 | - | -
acyl-[acyl-carrier-protein] synthetase  (n-C16:1) | ATP + H+ + hexadecenoate + ACP → PPi + AMP + Hexadecenoyl-ACP | cytosol | 6.2.1.20 | - | -
1-hexadec-7-enoyl-sn-glycerol 3-phosphate O-acyltransferase (n-C16:1) | Hexadecenoyl-ACP + 1-hexadec-9-enoyl-sn-glycerol 3-phosphate → ACP + 1,2-dihexadec-9-enoyl-sn-glycerol 3-phosphate | cytosol | 2.3.1.51 | - | -
stearyl-ACP:[acyl-carrier-protein] transferase | CoA + Octodecanoyl-ACP ⇌ strcoa + ACP | cytosol | 2.3.1.3 | peg.1580 | -
stearoyl-1-acylglycerol-3-phosphate O-acyltransferase | strcoa + 1-octadecanoyl-sn-glycerol 3-phosphate → CoA + 1,2-dioctadecanoyl-sn-glycerol 3-phosphate | cytosol | 2.3.1.51 | - | -
CDP-diacylglycerol synthetase (n-C18:0) | CTP + 1,2-dioctadecanoyl-sn-glycerol 3-phosphate ⇌ PPi + CDP-1,2-dioctadecanoylglycerol | cytosol | 2.7.7.41 | peg.1644 | -
Phosphatidylserine syntase (n-C18:0) | L-Serine + CDP-1,2-dioctadecanoylglycerol → CMP + H+ + phosphatidylserine dioctadecanoyl | cytosol | 2.7.8.8 | peg.1269 | -
Phosphatidylserine decarboxylase (n-C18:0) | 2 H+ + phosphatidylserine dioctadecanoyl ⇌ CO2 + phosphatidylethanolamine dioctadecanoyl | cytosol | 4.1.1.65 | peg.1270 | -
Phosphatidylglycerol synthase (n-C18:0) | Glycerol-3-phosphate + CDP-1,2-dioctadecanoylglycerol ⇌ CMP + Phosphatidylglycerophosphate dioctadecanoyl | cytosol | 2.7.8.5 | peg.2032 | -
phosphatidylglycerol phosphate phosphatase (n-C18:0) | H2O + Phosphatidylglycerophosphate dioctadecanoyl → Phosphate + H+ + Phosphatidylglycerol dioctadecanoyl | cytosol | 3.1.3.27 | peg.2448 | -
15-methyl-hexa-decanoyl-ACP:[acyl-carrier-protein] transferase | CoA + 15-methyl-hexa-decanoyl-ACP ⇌ fa11coa + ACP | cytosol | 2.3.1.0 | peg.1580 | -
isoheptadecanoyl-1-acylglycerol-3-phosphate O-acyltransferase | fa11coa + 1-isoheptadecanoyl-sn-glycerol 3-phosphate → CoA + 1,2-diisoheptadecanoyl-sn-glycerol 3-phosphate | cytosol | 2.3.1.51 | - | -
isoheptadecanoyl-phosphatidate cytidylyltransferase | CTP + 1,2-diisoheptadecanoyl-sn-glycerol 3-phosphate ⇌ PPi + CDP-1,2-diisoheptadecanoylglycerol | cytosol | 2.7.7.41 | peg.1644 | -
isoheptadecanoyl-CDPdiacylglycerol-serine O-phosphatidyltransferase | L-Serine + CDP-1,2-diisoheptadecanoylglycerol → CMP + H+ + Diisoheptadecanoylphosphatidylserine | cytosol | 2.7.8.8 | peg.1269 | -
isoheptadecanoyl-phosphatidylserine decarboxylase | 2 H+ + Diisoheptadecanoylphosphatidylserine ⇌ CO2 + Diisoheptadecanoylphosphatidylethanolamine | cytosol | 4.1.1.65 | peg.1270 | -
isoheptadecanoyl-CDPdiacylglycerol:sn-glycerol-3-phosphate 3-phosphatidyltransferase | Glycerol-3-phosphate + CDP-1,2-diisoheptadecanoylglycerol ⇌ CMP + Diisoheptadecanoylphosphatidylglycerophosphate | cytosol | 2.7.8.5 | peg.2032 | -
isoheptadecanoyl-Phosphatidylglycerophosphate phosphohydrolase | H2O + Diisoheptadecanoylphosphatidylglycerophosphate → Phosphate + H+ + Diisoheptadecanoylphosphatidylglycerol | cytosol | 3.1.3.27 | peg.2448 | -
isoheptadecanoyl-glycerol-3-phosphate O-acyltransferase | Glycerol-3-phosphate + fa11coa → CoA + 1-isoheptadecanoyl-sn-glycerol 3-phosphate | cytosol | 2.3.1.15 | peg.1578 and peg.217 | -
12-methyl-tetra-decanoyl-ACP:[acyl-carrier-protein] transferase | CoA + 12-methyl-tetra-decanoyl-ACP ⇌ fa4coa + ACP | cytosol | 2.3.1.0 | peg.1580 | -
anteisopentadecanoyl-glycerol-3-phosphate O-acyltransferase | Glycerol-3-phosphate + fa4coa → CoA + 1-anteisopentadecanoyl-sn-glycerol 3-phosphate | cytosol | 2.3.1.15 | peg.1578 and peg.217 | -
13-methyl-tetra-decanoyl-ACP:[acyl-carrier-protein] transferase | CoA + 13-methyl-tetra-decanoyl-ACP ⇌ fa3coa + ACP | cytosol | 2.3.1.0 | peg.1580 | -
isopentadecanoyl-glycerol-3-phosphate O-acyltransferase | Glycerol-3-phosphate + fa3coa → CoA + 1-isopentadecanoyl-sn-glycerol 3-phosphate | cytosol | 2.3.1.15 | peg.1578 and peg.217 | -
tetradecanoyl-ACP:[acyl-carrier-protein] transferase | CoA + Myristoyl-ACP ⇌ Myristoyl-CoA + ACP | cytosol | 2.3.1.1 | peg.1580 | -
myristoyl-glycerol-3-phosphate O-acyltransferase | Glycerol-3-phosphate + Myristoyl-CoA → CoA + 1-tetradecanoyl-sn-glycerol 3-phosphate | cytosol | 2.3.1.15 | peg.1578 and peg.217 | -
12-methyl-tridecanoyl-ACP:[acyl-carrier-protein] transferase | CoA + 12-methyl-tridecanoyl-ACP ⇌ fa1coa + ACP | cytosol | 2.3.1.0 | peg.1580 | -
isotetradecanoyl-glycerol-3-phosphate O-acyltransferase | Glycerol-3-phosphate + fa1coa → CoA + 1-isotetradecanoyl-sn-glycerol 3-phosphate | cytosol | 2.3.1.15 | peg.1578 and peg.217 | -
14-methyl-pentadecanoyl-ACP:[acyl-carrier-protein] transferase | CoA + 14-methyl-pentadecanoyl-ACP ⇌ fa6coa + ACP | cytosol | 2.3.1.0 | peg.1580 | -
isohexadecanoyl-glycerol-3-phosphate O-acyltransferase | Glycerol-3-phosphate + fa6coa → CoA + 1-isohexadecanoyl-sn-glycerol 3-phosphate | cytosol | 2.3.1.15 | peg.1578 and peg.217 | -
3-methylbutanoyl-CoA:[acyl-carrier-protein] transferase | Isovaleryl-CoA + ACP ⇌ CoA + isovaleryl-ACP | cytosol | 2.3.1.0 | peg.1580 | -
3-methylbutanoyl-ACP:malonyl-[acyl-carrier-protein] C-acyltransferase (decarboxylating) | H+ + Malonyl-acyl-carrierprotein- + isovaleryl-ACP → CO2 + ACP + 5-methyl-3-oxo-hexanoyl-ACP | cytosol | 2.3.1.0 | peg.1579 and peg.1583 | -
2-methylbutanoyl-CoA:[acyl-carrier-protein] transferase | 2-Methylbutyryl-CoA + ACP ⇌ CoA + 2-methylbutyryl-ACP | cytosol | 2.3.1.0 | peg.1580 | -
4-methyl-3-oxo-hexanoyl-ACP:malonyl-[acyl-carrier-protein] C-acyltransferase (decarboxylating) | H+ + Malonyl-acyl-carrierprotein- + 2-methylbutyryl-ACP → CO2 + ACP + 4-methyl-3-oxo-hexanoyl-ACP | cytosol | 2.3.1.0 | peg.1579 and peg.1583 | -
2-methylpropionyl-CoA:[acyl-carrier-protein] transferase | Isobutyryl-CoA + ACP ⇌ CoA + isobutyryl-ACP | cytosol | 2.3.1.0 | peg.1580 | -
2-methylpropionyl-ACP:malonyl-[acyl-carrier-protein] C-acyltransferase (decarboxylating) | H+ + Malonyl-acyl-carrierprotein- + isobutyryl-ACP → CO2 + ACP + 4-methyl-3-oxo-pentanoyl-ACP | cytosol | 2.3.1.0 | peg.1579 and peg.1583 | -
4-methyl-3-oxo-pentanoyl-ACP:NADP+ oxidoreductase | NADPH + H+ + 4-methyl-3-oxo-pentanoyl-ACP ⇌ NADP + 4-methyl-3-hydroxy-pentanoyl-ACP | cytosol | 1.1.1.0 | peg.1581 | -
4-methyl-3-hydroxy-pentanoyl-ACP hydro-lyase | 4-methyl-3-hydroxy-pentanoyl-ACP ⇌ H2O + 4-methyl-trans-pent-2-enoyl-ACP | cytosol | 4.2.1.0 | peg.1639 | -
4-methyl-trans-pent-2-enoyl-ACP:NAD+ oxidoreductase (A-specific) | NADH + H+ + 4-methyl-trans-pent-2-enoyl-ACP → NADH_C21H27N7O14P2 + 4-methyl-pentanoyl-ACP | cytosol | 1.3.1.0 | peg.2106 | -
Dihydrolipoamide:NAD+ oxidoreductase | NADH_C21H27N7O14P2 + Dihydrolipoamide ⇌ NADH + H+ + Lipoamide | cytosol | 1.8.1.4 | peg.2060 or peg.2215 or peg.747 | -
3-Hydroxy-2-methylpropanoate:NAD+ oxidoreductase | NADH_C21H27N7O14P2 + 3-Hydroxyisobutyrate ⇌ NADH + H+ + 3-Oxo-2-methylpropanoate | cytosol | 1.1.1.31 | peg.1467 | -
formaldehyde dehydrogenase | NADH_C21H27N7O14P2 + hydroxymethylglutathione → NADH + H+ + S-Formylglutathione | cytosol | - | - | -
4-methyl-pentanoyl-ACP:malonyl-[acyl-carrier-protein] C-acyltransferase (decarboxylating) | H+ + Malonyl-acyl-carrierprotein- + 4-methyl-pentanoyl-ACP → CO2 + ACP + 6-methyl-3-oxo-heptanoyl-ACP | cytosol | 2.3.1.0 | peg.1579 and peg.1583 | -
6-methyl-3-oxo-heptanoyl-ACP:NADP+ oxidoreductase | NADPH + H+ + 6-methyl-3-oxo-heptanoyl-ACP ⇌ NADP + 6-methyl-3-hydroxy-heptanoyl-ACP | cytosol | 1.1.1.0 | peg.1581 | -
6-methyl-3-hydroxy-heptanoyl-ACP hydro-lyase | 6-methyl-3-hydroxy-heptanoyl-ACP ⇌ H2O + 6-methyl-trans-hept-2-enoyl-ACP | cytosol | 4.2.1.0 | peg.1639 | -
6-methyl-trans-hept-2-enoyl-ACP:NAD+ oxidoreductase (A-specific) | NADH + H+ + 6-methyl-trans-hept-2-enoyl-ACP → NADH_C21H27N7O14P2 + 6-methyl-heptanoyl-ACP | cytosol | 1.3.1.0 | peg.2106 | -
6-methyl-heptanoyl-ACP:malonyl-[acyl-carrier-protein] C-acyltransferase (decarboxylating) | H+ + Malonyl-acyl-carrierprotein- + 6-methyl-heptanoyl-ACP → CO2 + ACP + 8-methyl-3-oxo-nonanoyl-ACP | cytosol | 2.3.1.0 | peg.1579 and peg.1583 | -
8-methyl-3-oxo-nonanoyl-ACP:NADP+ oxidoreductase | NADPH + H+ + 8-methyl-3-oxo-nonanoyl-ACP ⇌ NADP + 8-methyl-3-hydroxy-nonanoyl-ACP | cytosol | 1.1.1.0 | peg.1581 | -
8-methyl-3-hydroxy-nonanoyl-ACP hydro-lyase | 8-methyl-3-hydroxy-nonanoyl-ACP ⇌ H2O + 8-methyl-trans-non-2-enoyl-ACP | cytosol | 4.2.1.0 | peg.1639 | -
8-methyl-trans-non-2-enoyl-ACP:NAD+ oxidoreductase (A-specific) | NADH + H+ + 8-methyl-trans-non-2-enoyl-ACP → NADH_C21H27N7O14P2 + 8-methyl-nonanoyl-ACP | cytosol | 1.3.1.0 | peg.2106 | -
8-methyl-nonanoyl-ACP:malonyl-[acyl-carrier-protein] C-acyltransferase (decarboxylating) | H+ + Malonyl-acyl-carrierprotein- + 8-methyl-nonanoyl-ACP → CO2 + ACP + 10-methyl-3-oxo-undecanoyl-ACP | cytosol | 2.3.1.0 | peg.1579 and peg.1583 | -
10-methyl-3-oxo-undecanoyl-ACP:NADP+ oxidoreductase | NADPH + H+ + 10-methyl-3-oxo-undecanoyl-ACP ⇌ NADP + 10-methyl-3-hydroxy-undecanoyl-ACP | cytosol | 1.1.1.0 | peg.1581 | -
10-methyl-3-hydroxy-undecanoyl-ACP hydro-lyase | 10-methyl-3-hydroxy-undecanoyl-ACP ⇌ H2O + 10-methyl-trans-undec-2-enoyl-ACP | cytosol | 4.2.1.0 | peg.1639 | -
10-methyl-trans-undec-2-enoyl-ACP:NAD+ oxidoreductase (A-specific) | NADH + H+ + 10-methyl-trans-undec-2-enoyl-ACP → NADH_C21H27N7O14P2 + 10-methyl-undecanoyl-ACP | cytosol | 1.3.1.0 | peg.2106 | -
10-methyl-undecanoyl-ACP:malonyl-[acyl-carrier-protein] C-acyltransferase (decarboxylating) | H+ + Malonyl-acyl-carrierprotein- + 10-methyl-undecanoyl-ACP → CO2 + ACP + 12-methyl-3-oxo-tridecanoyl-ACP | cytosol | 2.3.1.0 | peg.1579 and peg.1583 | -
12-methyl-3-oxo-tridecanoyl-ACP:NADP+ oxidoreductase | NADPH + H+ + 12-methyl-3-oxo-tridecanoyl-ACP ⇌ NADP + 12-methyl-3-hydroxy-tridecanoyl-ACP | cytosol | 1.1.1.0 | peg.1581 | -
12-methyl-3-hydroxy-tridecanoyl-ACP hydro-lyase | 12-methyl-3-hydroxy-tridecanoyl-ACP ⇌ H2O + 12-methyl-trans-tridec-2-enoyl-ACP | cytosol | 4.2.1.0 | peg.1639 | -
12-methyl-trans-tridec-2-enoyl-ACP:NAD+ oxidoreductase (A-specific) | NADH + H+ + 12-methyl-trans-tridec-2-enoyl-ACP → NADH_C21H27N7O14P2 + 12-methyl-tridecanoyl-ACP | cytosol | 1.3.1.0 | peg.2106 | -
12-methyl-tridecanoyl-ACP:malonyl-[acyl-carrier-protein] C-acyltransferase (decarboxylating) | H+ + Malonyl-acyl-carrierprotein- + 12-methyl-tridecanoyl-ACP → CO2 + ACP + 14-methyl-3-oxo-pentadecanoyl-ACP | cytosol | 2.3.1.0 | peg.1579 and peg.1583 | -
14-methyl-3-oxo-pentadecanoyl-ACP:NADP+ oxidoreductase | NADPH + H+ + 14-methyl-3-oxo-pentadecanoyl-ACP ⇌ NADP + 14-methyl-3-hydroxy-pentadecanoyl-ACP | cytosol | 1.1.1.0 | peg.1581 | -
14-methyl-3-hydroxy-pentadecanoyl-ACP hydro-lyase | 14-methyl-3-hydroxy-pentadecanoyl-ACP ⇌ H2O + 14-methyl-trans-pentadec-2-enoyl-ACP | cytosol | 4.2.1.0 | peg.1639 | -
14-methyl-trans-pentadec-2-enoyl-ACP:NAD+ oxidoreductase (A-specific) | NADH + H+ + 14-methyl-trans-pentadec-2-enoyl-ACP → NADH_C21H27N7O14P2 + 14-methyl-pentadecanoyl-ACP | cytosol | 1.3.1.0 | peg.2106 | -
4-methyl-3-oxo-hexanoyl-ACP:NADP+ oxidoreductase | NADPH + H+ + 4-methyl-3-oxo-hexanoyl-ACP ⇌ NADP + 4-methyl-3-hydroxy-hexanoyl-ACP | cytosol | 1.1.1.0 | peg.1581 | -
4-methyl-3-hydroxy-hexanoyl-ACP hydro-lyase | 4-methyl-3-hydroxy-hexanoyl-ACP ⇌ H2O + 4-methyl-trans-hex-2-enoyl-ACP | cytosol | 4.2.1.0 | peg.1639 | -
4-methyl-trans-hex-2-enoyl-ACP:NAD+ oxidoreductase (A-specific) | NADH + H+ + 4-methyl-trans-hex-2-enoyl-ACP → NADH_C21H27N7O14P2 + 4-methyl-hexanoyl-ACP | cytosol | 1.3.1.0 | peg.2106 | -
4-methyl-hexanoyl-ACP:malonyl-[acyl-carrier-protein] C-acyltransferase (decarboxylating) | H+ + Malonyl-acyl-carrierprotein- + 4-methyl-hexanoyl-ACP → CO2 + ACP + 6-methyl-3-oxo-octanoyl-ACP | cytosol | 2.3.1.0 | peg.1579 and peg.1583 | -
6-methyl-3-oxo-octanoyl-ACP:NADP+ oxidoreductase | NADPH + H+ + 6-methyl-3-oxo-octanoyl-ACP ⇌ NADP + 6-methyl-3-hydroxy-octanoyl-ACP | cytosol | 1.1.1.0 | peg.1581 | -
6-methyl-3-hydroxy-octanoyl-ACP hydro-lyase | 6-methyl-3-hydroxy-octanoyl-ACP ⇌ H2O + 6-methyl-trans-oct-2-enoyl-ACP | cytosol | 4.2.1.0 | peg.1639 | -
6-methyl-trans-oct-2-enoyl-ACP:NAD+ oxidoreductase (A-specific) | NADH + H+ + 6-methyl-trans-oct-2-enoyl-ACP → NADH_C21H27N7O14P2 + 6-methyl-octanoyl-ACP | cytosol | 1.3.1.0 | peg.2106 | -
6-methyl-octanoyl-ACP:malonyl-[acyl-carrier-protein] C-acyltransferase (decarboxylating) | H+ + Malonyl-acyl-carrierprotein- + 6-methyl-octanoyl-ACP → CO2 + ACP + 8-methyl-3-oxo-decanoyl-ACP | cytosol | 2.3.1.0 | peg.1579 and peg.1583 | -
8-methyl-3-oxo-decanoyl-ACP:NADP+ oxidoreductase | NADPH + H+ + 8-methyl-3-oxo-decanoyl-ACP ⇌ NADP + 8-methyl-3-hydroxy-decanoyl-ACP | cytosol | 1.1.1.0 | peg.1581 | -
8-methyl-3-hydroxy-decanoyl-ACP hydro-lyase | 8-methyl-3-hydroxy-decanoyl-ACP ⇌ H2O + 8-methyl-trans-dec-2-enoyl-ACP | cytosol | 4.2.1.0 | peg.1639 | -
8-methyl-trans-dec-2-enoyl-ACP:NAD+ oxidoreductase (A-specific) | NADH + H+ + 8-methyl-trans-dec-2-enoyl-ACP → NADH_C21H27N7O14P2 + 8-methyl-decanoyl-ACP | cytosol | 1.3.1.0 | peg.2106 | -
8-methyl-decanoyl-ACP:malonyl-[acyl-carrier-protein] C-acyltransferase (decarboxylating) | H+ + Malonyl-acyl-carrierprotein- + 8-methyl-decanoyl-ACP → CO2 + ACP + 10-methyl-3-oxo-dodecanoyl-ACP | cytosol | 2.3.1.0 | peg.1579 and peg.1583 | -
10-methyl-3-oxo-dodecanoyl-ACP:NADP+ oxidoreductase | NADPH + H+ + 10-methyl-3-oxo-dodecanoyl-ACP ⇌ NADP + 10-methyl-3-hydroxy-dodecanoyl-ACP | cytosol | 1.1.1.0 | peg.1581 | -
10-methyl-3-hydroxy-dodecanoyl-ACP hydro-lyase | 10-methyl-3-hydroxy-dodecanoyl-ACP ⇌ H2O + 10-methyl-trans-dodec-2-enoyl-ACP | cytosol | 4.2.1.0 | peg.1639 | -
10-methyl-trans-dodec-2-enoyl-ACP:NAD+ oxidoreductase (A-specific) | NADH + H+ + 10-methyl-trans-dodec-2-enoyl-ACP → NADH_C21H27N7O14P2 + 10-methyl-dodecanoyl-ACP | cytosol | 1.3.1.0 | peg.2106 | -
10-methyl-dodecanoyl-ACP:malonyl-[acyl-carrier-protein] C-acyltransferase (decarboxylating) | H+ + Malonyl-acyl-carrierprotein- + 10-methyl-dodecanoyl-ACP → CO2 + ACP + 12-methyl-3-oxo-tetra-decanoyl-ACP | cytosol | 2.3.1.0 | peg.1579 and peg.1583 | -
12-methyl-3-oxo-tetra-decanoyl-ACP:NADP+ oxidoreductase | NADPH + H+ + 12-methyl-3-oxo-tetra-decanoyl-ACP ⇌ NADP + 12-methyl-3-hydroxy-tetra-decanoyl-ACP | cytosol | 1.1.1.0 | peg.1581 | -
12-methyl-3-hydroxy-tetra-decanoyl-ACP hydro-lyase | 12-methyl-3-hydroxy-tetra-decanoyl-ACP ⇌ H2O + 12-methyl-trans-tetra-dec-2-enoyl-ACP | cytosol | 4.2.1.0 | peg.1639 | -
12-methyl-trans-tetra-dec-2-enoyl-ACP:NAD+ oxidoreductase (A-specific) | NADH + H+ + 12-methyl-trans-tetra-dec-2-enoyl-ACP → NADH_C21H27N7O14P2 + 12-methyl-tetra-decanoyl-ACP | cytosol | 1.3.1.0 | peg.2106 | -
12-methyl-tetra-decanoyl-ACP:malonyl-[acyl-carrier-protein] C-acyltransferase (decarboxylating) | H+ + Malonyl-acyl-carrierprotein- + 12-methyl-tetra-decanoyl-ACP → CO2 + ACP + 14-methyl-3-oxo-hexa-decanoyl-ACP | cytosol | 2.3.1.0 | peg.1579 and peg.1583 | -
14-methyl-3-oxo-hexa-decanoyl-ACP:NADP+ oxidoreductase | NADPH + H+ + 14-methyl-3-oxo-hexa-decanoyl-ACP ⇌ NADP + 14-methyl-3-hydroxy-hexa-decanoyl-ACP | cytosol | 1.1.1.0 | peg.1581 | -
14-methyl-3-hydroxy-hexa-decanoyl-ACP hydro-lyase | 14-methyl-3-hydroxy-hexa-decanoyl-ACP ⇌ H2O + 14-methyl-trans-hexa-dec-2-enoyl-ACP | cytosol | 4.2.1.0 | peg.1639 | -
14-methyl-trans-hexa-dec-2-enoyl-ACP:NAD+ oxidoreductase (A-specific) | NADH + H+ + 14-methyl-trans-hexa-dec-2-enoyl-ACP → NADH_C21H27N7O14P2 + 14-methyl-hexa-decanoyl-ACP | cytosol | 1.3.1.0 | peg.2106 | -
5-methyl-3-oxo-hexanoyl-ACP:NADP+ oxidoreductase | NADPH + H+ + 5-methyl-3-oxo-hexanoyl-ACP ⇌ NADP + 5-methyl-3-hydroxy-hexanoyl-ACP | cytosol | 1.1.1.0 | peg.1581 | -
5-methyl-3-hydroxy-hexanoyl-ACP hydro-lyase | 5-methyl-3-hydroxy-hexanoyl-ACP ⇌ H2O + 5-methyl-trans-hex-2-enoyl-ACP | cytosol | 4.2.1.0 | peg.1639 | -
5-methyl-trans-hex-2-enoyl-ACP:NAD+ oxidoreductase (A-specific) | NADH + H+ + 5-methyl-trans-hex-2-enoyl-ACP → NADH_C21H27N7O14P2 + 5-methyl-hexanoyl-ACP | cytosol | 1.3.1.0 | peg.2106 | -
5-methyl-hexanoyl-ACP:malonyl-[acyl-carrier-protein] C-acyltransferase (decarboxylating) | H+ + Malonyl-acyl-carrierprotein- + 5-methyl-hexanoyl-ACP → CO2 + ACP + 7-methyl-3-oxo-octanoyl-ACP | cytosol | 2.3.1.0 | peg.1579 and peg.1583 | -
7-methyl-3-oxo-octanoyl-ACP:NADP+ oxidoreductase | NADPH + H+ + 7-methyl-3-oxo-octanoyl-ACP ⇌ NADP + 7-methyl-3-hydroxy-octanoyl-ACP | cytosol | 1.1.1.0 | peg.1581 | -
7-methyl-3-hydroxy-octanoyl-ACP hydro-lyase | 7-methyl-3-hydroxy-octanoyl-ACP ⇌ H2O + 7-methyl-trans-oct-2-enoyl-ACP | cytosol | 4.2.1.0 | peg.1639 | -
7-methyl-trans-oct-2-enoyl-ACP:NAD+ oxidoreductase (A-specific) | NADH + H+ + 7-methyl-trans-oct-2-enoyl-ACP → NADH_C21H27N7O14P2 + 7-methyl-octanoyl-ACP | cytosol | 1.3.1.0 | peg.2106 | -
7-methyl-octanoyl-ACP:malonyl-[acyl-carrier-protein] C-acyltransferase (decarboxylating) | H+ + Malonyl-acyl-carrierprotein- + 7-methyl-octanoyl-ACP → CO2 + ACP + 9-methyl-3-oxo-decanoyl-ACP | cytosol | 2.3.1.0 | peg.1579 and peg.1583 | -
9-methyl-3-oxo-decanoyl-ACP:NADP+ oxidoreductase | NADPH + H+ + 9-methyl-3-oxo-decanoyl-ACP ⇌ NADP + 9-methyl-3-hydroxy-decanoyl-ACP | cytosol | 1.1.1.0 | peg.1581 | -
9-methyl-3-hydroxy-decanoyl-ACP hydro-lyase | 9-methyl-3-hydroxy-decanoyl-ACP ⇌ H2O + 9-methyl-trans-dec-2-enoyl-ACP | cytosol | 4.2.1.0 | peg.1639 | -
9-methyl-trans-dec-2-enoyl-ACP:NAD+ oxidoreductase (A-specific) | NADH + H+ + 9-methyl-trans-dec-2-enoyl-ACP → NADH_C21H27N7O14P2 + 9-methyl-decanoyl-ACP | cytosol | 1.3.1.0 | peg.2106 | -